# Metabolic pathways - Scophthalmus maximus (turbot) (part 13 of 13)
KEGG pathway smau01100
Organism: Scophthalmus maximus (turbot) (Eukaryotes > Animals > Fishes > other Teleostei)
The steps and any description are KEGG's general ones. This genome's genes are matched to them by orthology.

## Further reactions
  Forssman antigen <=> Globoside. UDP-N-acetyl-D-galactosamine + Globoside <=> UDP + Forssman antigen (R05965, EC 2.4.1.88). Catalysed by globoside alpha-N-acetylgalactosaminyltransferase: 118308885.
  Forssman antigen <=> Globoside. H2O + Forssman antigen <=> N-Acetyl-D-galactosamine + Globoside (R05966, EC 3.2.1.49). Catalysed by alpha-N-acetylgalactosaminidase: naga (118290430).
  Sialyl-3-paragloboside <=> IV3NeuAc,III3Fuc-nLc4Cer. GDP-L-fucose + Sialyl-3-paragloboside <=> GDP + IV3NeuAc,III3Fuc-nLc4Cer (R06075, EC 2.4.1.-). Catalysed by galactoside alpha-1,3-fucosyltransferase 4: 118299118; galactoside alpha-1,3-fucosyltransferase 7: fut7 (118284500), 118313708.
  L-Allothreonine <=> Glycine. L-Allothreonine <=> Glycine + Acetaldehyde (R06171, EC 4.1.2.48). Catalysed by threonine aldolase: 118287877, 118287878.
  20-HETE <=> Arachidonate. Arachidonate + [Reduced NADPH---hemoprotein reductase] + Oxygen <=> 20-HETE + [Oxidized NADPH---hemoprotein reductase] + H2O (R07041, EC 1.14.14.80). Catalysed by long-chain fatty acid omega-monooxygenase: cyp2u1 (118311847).
  15(S)-HPETE <=> Arachidonate. Arachidonate + Oxygen <=> 15(S)-HPETE (R01593, EC 1.13.11.33). Catalysed by arachidonate 15-lipoxygenase (second type) / 8-lipoxygenase (S-type): zgc:152891, 118313026.
  15(S)-HPETE <=> (15S)-15-Hydroxy-5,8,11-cis-13-trans-eicosatetraenoate. 2 Glutathione + 15(S)-HPETE <=> Glutathione disulfide + (15S)-15-Hydroxy-5,8,11-cis-13-trans-eicosatetraenoate + H2O (R07035, EC 1.11.1.12). Catalysed by phospholipid-hydroperoxide glutathione peroxidase: 118311442, gpx4a.
  19(S)-HETE <=> Arachidonate. Arachidonate + [Reduced NADPH---hemoprotein reductase] + Oxygen <=> 19(S)-HETE + [Oxidized NADPH---hemoprotein reductase] + H2O (R07046, EC 1.14.14.80). Catalysed by long-chain fatty acid omega-monooxygenase: cyp2u1.
  9(10)-EpOME <=> Linoleate. Linoleate + Oxygen + NADPH + H+ <=> 9(10)-EpOME + NADP+ + H2O (R07055, EC 1.14.14.1). Catalysed by cytochrome P450 family 3 subfamily A: 118283391, 118283392, 118311907, 118317276, 118317408.
  12(13)-EpOME <=> Linoleate. Linoleate + Oxygen + NADPH + H+ <=> 12(13)-EpOME + NADP+ + H2O (R07056, EC 1.14.14.1). Catalysed by cytochrome P450 family 3 subfamily A: 118283391, 118283392, 118311907, 118317276, 118317408.
  1-(1-Alkenyl)-sn-glycero-3-phosphoethanolamine <=> O-1-Alk-1-enyl-2-acyl-sn-glycero-3-phosphoethanolamine. O-1-Alk-1-enyl-2-acyl-sn-glycero-3-phosphoethanolamine + H2O <=> 1-(1-Alkenyl)-sn-glycero-3-phosphoethanolamine + Carboxylate (R07379, EC 3.1.1.4). Catalysed by secretory phospholipase A2: pla2g12b, 118284976, 118284977, 118285311, pla2g10, proca1, pla2g12a, 118313269, 118313685, 118314342, pla2g3, 124849744, 124849907; phospholipase B1, membrane-associated: 118285785, plb1, 118290136, si:dkey-177p2.18; cytosolic phospholipase A2: 118289297, pla2g4ab; calcium-independent phospholipase A2: pla2g6; HRAS-like suppressor 3: 118286601, plaat1l, 118319602.
  1-(1-Alkenyl)-sn-glycero-3-phosphoethanolamine <=> 1-(1-Alkenyl)-sn-glycerol. 1-(1-Alkenyl)-sn-glycero-3-phosphoethanolamine + H2O <=> 1-(1-Alkenyl)-sn-glycerol + Ethanolamine phosphate (R07380, EC 3.1.4.-). Catalysed by ectonucleotide pyrophosphatase/phosphodiesterase family member 6: enpp6 (118319458).
  1-(1-Alkenyl)-sn-glycero-3-phosphoethanolamine <=> 1-(1-Alkenyl)-sn-glycero-3-phosphate. 1-(1-Alkenyl)-sn-glycero-3-phosphoethanolamine + H2O <=> 1-(1-Alkenyl)-sn-glycero-3-phosphate + Ethanolamine (R07388, EC 3.1.4.39). Catalysed by ectonucleotide pyrophosphatase/phosphodiesterase family member 2: enpp2l (118291634), enpp2 (118304632); lysophospholipase D: gdpd3a (118288490), gdpd1 (118299032).
  4-Fluoromuconolactone <=> 2-Maleylacetate. 4-Fluoromuconolactone + H2O <=> 2-Maleylacetate + Hydrofluoric acid (R08121, EC 3.1.1.45). Catalysed by carboxymethylenebutenolidase: cmbl.
  9-cis-Retinol <=> 9-cis-Retinal. 9-cis-Retinol + NAD+ <=> 9-cis-Retinal + NADH + H+ (R08382, EC 1.1.1.315). Catalysed by 11-cis-retinol dehydrogenase / 3alpha-hydroxysteroid dehydrogenase: rdh5.
  9-cis-Retinal <=> 9-cis-Retinoic acid. 9-cis-Retinal + Oxygen + H2O <=> 9-cis-Retinoic acid + Hydrogen peroxide (R08384, EC 1.2.3.1). Catalysed by aldehyde oxidase: aox6, aox5.
  9-cis-Retinal <=> 9-cis-Retinoic acid. 9-cis-Retinal + NAD+ + H2O <=> 9-cis-Retinoic acid + NADH + H+ (R08385, EC 1.2.1.36). Catalysed by retinal dehydrogenase: aldh1a3, aldh1a2, 118313530.
  9-cis-Retinol <=> 9-cis-Retinal. 9-cis-Retinol + NADP+ <=> 9-cis-Retinal + NADPH + H+ (R08383, EC 1.1.1.-). Catalysed by dehydrogenase/reductase SDR family member 4: dhrs4; retinol dehydrogenase 12: crdhl, rdh12, rdh12l, si:dkey-73n8.3, zgc:112332, si:ch211-107o10.3.
  Allopregnanolone <=> 5alpha-Pregnane-3alpha,17alpha-diol-20-one. Allopregnanolone + [Reduced NADPH---hemoprotein reductase] + Oxygen <=> 5alpha-Pregnane-3alpha,17alpha-diol-20-one + [Oxidized NADPH---hemoprotein reductase] + H2O (R13213, EC 1.14.14.19). Catalysed by steroid 17alpha-monooxygenase / 17alpha-hydroxyprogesterone deacetylase: cyp17a1, 118320091.
  N-Acetyl-D-galactosamine <=> N-Acetyl-alpha-D-galactosamine 1-phosphate. N-Acetyl-D-galactosamine + ATP <=> N-Acetyl-alpha-D-galactosamine 1-phosphate + ADP (R08967, EC 2.7.1.157). Catalysed by N-acetylgalactosamine kinase: galk2 (118314722).
  Links Long-chain acyl-CoA and CoA. Long-chain acyl-CoA + H2O <=> Long-chain fatty acid + CoA (R09450, EC 3.1.2.2). Catalysed by acyl-coenzyme A thioesterase 1/2/4: 118287404, acot20, 118311017, 118311018, 118315551; acyl-coenzyme A thioesterase THEM4: them4 (118292469); acyl-coenzyme A thioesterase 7: acot7; acyl-coenzyme A thioesterase MBLAC2: mblac2 (118313483).
  Prostaglandin F2alpha <=> Prostaglandin H2. Thioredoxin + Prostaglandin H2 <=> Thioredoxin disulfide + Prostaglandin F2alpha (R09506, EC 1.11.1.20). Catalysed by prostamide/prostaglandin F2alpha synthase: prxl2b (118309965).
  FADH2 <=> FAD. FAD + NADPH + H+ <=> FADH2 + NADP+ (R09520, EC 1.5.1.30). Catalysed by biliverdin reductase / flavin reductase: blvrb.
  Phosphatidylinositol-3,4,5-trisphosphate <=> 1-Phosphatidyl-1D-myo-inositol 3,4-bisphosphate. Phosphatidylinositol-3,4,5-trisphosphate + H2O <=> 1-Phosphatidyl-1D-myo-inositol 3,4-bisphosphate + Orthophosphate (R09827, EC 3.1.3.36, 3.1.3.86). Catalysed by inositol polyphosphate 5-phosphatase INPP5B/F: inpp5b, ocrl; phosphatidylinositol-3,4,5-trisphosphate 5-phosphatase 1: inpp5d (118317906); phosphatidylinositol-3,4,5-trisphosphate 5-phosphatase 2: inppl1a (118299696), inppl1b (118319032); inositol polyphosphate 5-phosphatase INPP5E: inpp5e; synaptojanin: synj1.
  Leukotriene C4 <=> Leukotriene D4. Leukotriene C4 + H2O <=> Leukotriene D4 + L-Glutamate (R09875, EC 3.4.19.14). Catalysed by gamma-glutamyltranspeptidase / glutathione hydrolase / leukotriene-C4 hydrolase: ggt1b, 118285092, ggt1a, ggt5a.
  2,3-Epoxymenaquinone <=> Menaquinol. 2,3-Epoxymenaquinone + Gla protein + H2O <=> Menaquinol + Gla protein precursor + CO2 + Oxygen (R09991, EC 4.1.1.90). Catalysed by vitamin K-dependent gamma-carboxylase: ggcx.
  2,3-Epoxymenaquinone <=> Menaquinone. 2,3-Epoxymenaquinone + Dithiothreitol <=> Menaquinone + Oxidized dithiothreitol + H2O (R09992, EC 1.17.4.4). Catalysed by vitamin-K-epoxide reductase (warfarin-sensitive): vkorc1, vkorc1l1.
  Linamarin <=> Acetone cyanohydrin. Linamarin + H2O <=> Acetone cyanohydrin + beta-D-Glucose (R10040, EC 3.2.1.21). Catalysed by beta-glucosidase: gba3.
  N-Acetylaspartylglutamate <=> N-Acetyl-L-aspartate. ATP + N-Acetyl-L-aspartate + L-Glutamate <=> ADP + Orthophosphate + N-Acetylaspartylglutamate (R10678, EC 6.3.2.41). Catalysed by beta-citrylglutamate/N-acetylaspartylglutamate synthase: rimkla.
  Very-long-chain (3R)-3-hydroxyacyl-CoA <=> Very-long-chain 3-oxoacyl-CoA. Very-long-chain (3R)-3-hydroxyacyl-CoA + NADP+ <=> Very-long-chain 3-oxoacyl-CoA + NADPH + H+ (R10826, EC 1.1.1.330). Catalysed by 17beta-estradiol 17-dehydrogenase / very-long-chain 3-oxoacyl-CoA reductase: hsd20b2, hsd17b12b, hsd17b12a.
  Very-long-chain (3R)-3-hydroxyacyl-CoA <=> Very-long-chain trans-2,3-dehydroacyl-CoA. Very-long-chain (3R)-3-hydroxyacyl-CoA <=> Very-long-chain trans-2,3-dehydroacyl-CoA + H2O (R10827, EC 4.2.1.134). Catalysed by very-long-chain (3R)-3-hydroxyacyl-CoA dehydratase: hacd2 (118282948), hacd1 (118291408), hacd4 (118299223), 118302851, hacd3 (118315478).
  1-Phosphatidyl-1D-myo-inositol 3,5-bisphosphate <=> 1-Phosphatidyl-1D-myo-inositol 5-phosphate. 1-Phosphatidyl-1D-myo-inositol 3,5-bisphosphate + H2O <=> 1-Phosphatidyl-1D-myo-inositol 5-phosphate + Orthophosphate (R10928, EC 3.1.3.95). Catalysed by myotubularin: mtm1; myotubularin-related protein 1/2: mtmr2 (118300406), mtmr1a (118313672); myotubularin-related protein 3/4: mtmr4 (118300540), mtmr3 (118313621); myotubularin-related protein 6/7/8: mtmr6 (118291311), mtmr7b (118311939), mtmr7a (118319236); myotubularin-related protein 14: mtmr14 (118309131).
  1-Phosphatidyl-1D-myo-inositol 5-phosphate <=> 1-Phosphatidyl-D-myo-inositol 4,5-bisphosphate. ATP + 1-Phosphatidyl-1D-myo-inositol 5-phosphate <=> ADP + 1-Phosphatidyl-D-myo-inositol 4,5-bisphosphate (R05803, EC 2.7.1.149). Catalysed by 1-phosphatidylinositol-5-phosphate 4-kinase: pip4k2aa (118291465), 118309387, 118312057, pip4k2ca (118316974).
  (S)-2-Aminobutanoate <=> 2-Oxobutanoate. (S)-2-Aminobutanoate + 2-Oxoglutarate <=> 2-Oxobutanoate + L-Glutamate (R10991, EC 2.6.1.42). Catalysed by branched-chain amino acid aminotransferase: bcat2, bcat1.
  (S)-2-Aminobutanoate <=> 2-Oxobutanoate. L-Alanine + 2-Oxobutanoate <=> Pyruvate + (S)-2-Aminobutanoate (R10992, EC 2.6.1.44). Catalysed by alanine-glyoxylate transaminase / (R)-3-amino-2-methylpropionate-pyruvate transaminase: agxt2.
  (S)-2-Aminobutanoate <=> gamma-L-Glutamyl-L-2-aminobutyrate. ATP + L-Glutamate + (S)-2-Aminobutanoate <=> ADP + Orthophosphate + gamma-L-Glutamyl-L-2-aminobutyrate (R10993, EC 6.3.2.2). Catalysed by glutamate---cysteine ligase catalytic subunit: gclc; glutamate---cysteine ligase regulatory subunit: gclm.
  gamma-L-Glutamyl-L-2-aminobutyrate <=> Ophthalmate. ATP + gamma-L-Glutamyl-L-2-aminobutyrate + Glycine <=> ADP + Orthophosphate + Ophthalmate (R10994, EC 6.3.2.3). Catalysed by glutathione synthase: 118316661, 118316850.
  1-Phosphatidyl-1D-myo-inositol 3,5-bisphosphate <=> 1-Phosphatidyl-1D-myo-inositol 3-phosphate. 1-Phosphatidyl-1D-myo-inositol 3,5-bisphosphate + H2O <=> 1-Phosphatidyl-1D-myo-inositol 3-phosphate + Orthophosphate (R12124, EC 3.1.3.-). Catalysed by phosphatidylinositol 3,5-bisphosphate 5-phosphatase: fig4a (118289746).
  Polyprenol <=> Dolichol. Dolichol + NADP+ <=> Polyprenol + NADPH + H+ (R12299, EC 1.3.1.94). Catalysed by 3-oxo-5-alpha-steroid 4-dehydrogenase 3 / polyprenol reductase: srd5a3.
  Dolichol <=> Dolichyl phosphate. CTP + Dolichol <=> CDP + Dolichyl phosphate (R01018, EC 2.7.1.108). Catalysed by dolichol kinase: dolk (118285152).
  Dolichol <=> Dolichal. Dolichol + NADP+ <=> Dolichal + NADPH + H+ (R13403, EC 1.1.1.441). Catalysed by polyprenol dehydrogenase [NAD(P)H]: 118283082, dhrsx (118303471).
  Dolichal <=> ditrans,polycis-Polyprenal. Dolichal + NADP+ <=> ditrans,polycis-Polyprenal + NADPH + H+ (R13444, EC 1.3.1.94). Catalysed by 3-oxo-5-alpha-steroid 4-dehydrogenase 3 / polyprenol reductase: srd5a3.
  C22972 <=> C22966 + Hexadecanoic acid. C22972 + H2O <=> C22966 + Hexadecanoic acid (R12687, EC 3.-.-.-). Catalysed by GPI inositol-deacylase: pgap1.
  C22966 <=> C22967. C22966 + H2O <=> C22967 + Unsaturated fatty acid (R13395, EC 3.1.1.-). Catalysed by post-GPI attachment to proteins factor 3: pgap3.
  Daidzin <=> Daidzein. Daidzin + H2O <=> Daidzein + beta-D-Glucose (R13051, EC 3.2.1.21). Catalysed by beta-glucosidase: gba3.
  5alpha-Pregnane-3,20-dione <=> 5alpha-Pregnan-17alpha-ol-3,20-dione. 5alpha-Pregnane-3,20-dione + [Reduced NADPH---hemoprotein reductase] + Oxygen <=> 5alpha-Pregnan-17alpha-ol-3,20-dione + [Oxidized NADPH---hemoprotein reductase] + H2O (R13212, EC 1.14.14.19). Catalysed by steroid 17alpha-monooxygenase / 17alpha-hydroxyprogesterone deacetylase: cyp17a1, 118320091.
  (GlcN)1 (Man)3 (EtN)2 (P)2 (protein)1 (Ino-P)1 <=> (GalNAc)1 (GlcN)1 (Man)3 (EtN)2 (P)2 (protein)1 (Ino-P)1. UDP-N-acetyl-D-galactosamine + G13046 <=> UDP + G13350 (R13390). Catalysed by post-GPI attachment to proteins factor 4: pgap4 (118312097).
  (GalNAc)1 (GlcN)1 (Man)3 (EtN)2 (P)2 (protein)1 (Ino-P)1 <=> (Gal)1 (GalNAc)1 (GlcN)1 (Man)3 (EtN)2 (P)2 (protein)1 (Ino-P)1. UDP-D-galactose + G13350 <=> UDP + G13351 (R13391, EC 2.4.1.62). Catalysed by ganglioside galactosyltransferase: b3galt4.
  Polyprenol <=> ditrans,polycis-Polyprenal. Polyprenol + NAD+ <=> ditrans,polycis-Polyprenal + NADH + H+ (R13402, EC 1.1.1.441). Catalysed by polyprenol dehydrogenase [NAD(P)H]: 118283082, dhrsx.
  21-Deoxycortisol <=> 11beta-Hydroxyandrost-4-ene-3,17-dione. 21-Deoxycortisol + [Reduced NADPH---hemoprotein reductase] + Oxygen <=> 11beta-Hydroxyandrost-4-ene-3,17-dione + Acetate + [Oxidized NADPH---hemoprotein reductase] + H2O (R13460, EC 1.14.14.32). Catalysed by steroid 17alpha-monooxygenase / 17alpha-hydroxyprogesterone deacetylase: cyp17a1, 118320091.
  Acyl-[acyl-carrier protein] + Malonyl-[acyl-carrier protein] <=> 3-Oxoacyl-[acyl-carrier protein] + CO2 + Acyl-carrier protein (R02768, EC 2.3.1.179). Catalysed by 3-oxoacyl-[acyl-carrier-protein] synthase II: oxsm.

## Other genes on the map
  uqcrfs1 (118302460): cytochrome b-c1 complex subunit Rieske, mitochondrial [K00411; EC 7.1.1.8]
  118315370: cytochrome b-c1 complex subunit Rieske, mitochondrial [K00411; EC 7.1.1.8]
  CYTB (8382084): ubiquinol-cytochrome c reductase cytochrome b subunit [K00412]
  cyc1 (118308783): ubiquinol-cytochrome c reductase cytochrome c1 subunit [K00413]
  uqcrc1 (118309502): cytochrome b-c1 complex subunit 1, mitochondrial isoform X1 [K00414]
  uqcrc2b (118288134): cytochrome b-c1 complex subunit 2, mitochondrial isoform X1 [K00415]
  118288832: cytochrome b-c1 complex subunit 2, mitochondrial [K00415]
  uqcrb (118292216): ubiquinol-cytochrome c reductase subunit 7 [K00417]
  uqcrq (118319047): ubiquinol-cytochrome c reductase subunit 8 [K00418]
  uqcr10 (118285140): ubiquinol-cytochrome c reductase subunit 9 [K00419]
  uqcr11 (118311427): ubiquinol-cytochrome c reductase subunit 10 [K00420]
  scdb (118283534): stearoyl-CoA desaturase b [K00507; EC 1.14.19.1]
  scd (118287538): acyl-CoA desaturase [K00507; EC 1.14.19.1]
  b3gat1a (118298906): galactosylgalactosylxylosylprotein 3-beta-glucuronosyltransferase 1 isoform X1 [K00735; EC 2.4.1.135]
  b3gat1b (118301226): galactosylgalactosylxylosylprotein 3-beta-glucuronosyltransferase 1 [K00735; EC 2.4.1.135]
  st6gal2a (118320644): beta-galactoside alpha-2,6-sialyltransferase 2 [K00779; EC 2.4.3.1]
  118290733: potassium-transporting ATPase alpha chain 1 [K01542; EC 7.2.2.19]
  118302858: potassium-transporting ATPase subunit beta-like [K01543; EC 7.2.2.19]
  glceb (118302159): D-glucuronyl C5-epimerase B [K01793; EC 5.1.3.17]
  ATP8 (8382076): F-type H+-transporting ATPase subunit 8 [K02125]
  ATP6 (8382077): F-type H+-transporting ATPase subunit a [K02126]
  atp5pb (118316459): F-type H+-transporting ATPase subunit b [K02127]
  atp5mc1 (118288290): F-type H+-transporting ATPase subunit c [K02128]
  118302182: F-type H+-transporting ATPase subunit c [K02128]
  atp5mc3a (118320637): F-type H+-transporting ATPase subunit c [K02128]
  atp5mea (118284487): F-type H+-transporting ATPase subunit e [K02129]
  atp5mf (118288515): F-type H+-transporting ATPase subunit f [K02130]
  atp5pf (118300938): F-type H+-transporting ATPase subunit 6 [K02131]
  atp5f1a (118285322): F-type H+-transporting ATPase subunit alpha [K02132]
  118313715: F-type H+-transporting ATPase subunit alpha [K02132]
  atp5f1b (118310621): ATP synthase subunit beta, mitochondrial [K02133; EC 7.1.2.2]
  atp5f1d (118318296): F-type H+-transporting ATPase subunit delta [K02134]
  atp5f1e (118316454): F-type H+-transporting ATPase subunit epsilon [K02135]
  atp5f1c (118283317): F-type H+-transporting ATPase subunit gamma [K02136]
  atp5po (118319313): F-type H+-transporting ATPase subunit O [K02137]
  atp5pd (118312859): F-type H+-transporting ATPase subunit d [K02138]
  atp5mg (118300764): F-type H+-transporting ATPase subunit g [K02140]
  118311059: F-type H+-transporting ATPase subunit g [K02140]
  atp6v1h (118311206): V-type H+-transporting ATPase subunit H [K02144]
  atp6v1ab (118290895): V-type proton ATPase catalytic subunit A [K02145; EC 7.1.2.2]
  118301242: V-type proton ATPase catalytic subunit A [K02145; EC 7.1.2.2]
  atp6v0d1 (118302113): V-type H+-transporting ATPase subunit d [K02146]
  118310750: V-type H+-transporting ATPase subunit d [K02146]
  atp6v1b2a (118283727): V-type proton ATPase subunit B, kidney isoform [K02147]
  atp6v1c2 (118286664): V-type H+-transporting ATPase subunit C [K02148]
  atp6v1c1b (118292281): V-type H+-transporting ATPase subunit C [K02148]
  118301911: V-type H+-transporting ATPase subunit C [K02148]
  atp6v1d (118290158): V-type H+-transporting ATPase subunit D [K02149]
  atp6v1e1b (118282626): V-type H+-transporting ATPase subunit E [K02150]
  atp6v1e1a (118315539): V-type H+-transporting ATPase subunit E [K02150]
  124850874: V-type proton ATPase subunit F [K02151]
  atp6v1g1 (118284539): V-type H+-transporting ATPase subunit G [K02152]
  atp6v0e2 (118312335): V-type H+-transporting ATPase subunit e [K02153]
  atp6v0e1 (118319335): V-type H+-transporting ATPase subunit e [K02153]
  atp6v0a2a (118285461): V-type proton ATPase 116 kDa subunit a 2 isoform X1 [K02154]
  atp6v0a1b (118287940): V-type proton ATPase 116 kDa subunit a isoform X1 [K02154]
  atp6v0a1a (118288660): V-type proton ATPase 116 kDa subunit a isoform X1 [K02154]
  atp6v0a2b (118314112): V-type proton ATPase 116 kDa subunit a [K02154]
  tcirg1b (118319272): T cell immune regulator 1, ATPase H+ transporting V0 subunit a3b [K02154]
  atp6v0cb (118287455): V-type H+-transporting ATPase 16kDa proteolipid subunit [K02155]
  atp6v0ca (118288491): V-type H+-transporting ATPase 16kDa proteolipid subunit [K02155]
  COX1 (8382074): cytochrome c oxidase subunit I [K02256; EC 7.1.1.9]
  cox11 (118287781): cytochrome c oxidase assembly protein subunit 11 [K02258]
  118283188: cytochrome c oxidase assembly protein subunit 17 [K02260]
  COX2 (8382075): cytochrome c oxidase subunit 2 [K02261]
  COX3 (8382078): cytochrome c oxidase subunit 3 [K02262]
  cox4i1 (118302404): cytochrome c oxidase subunit 4 isoform 1, mitochondrial [K02263]
  118301016: cytochrome c oxidase subunit 5B, mitochondrial [K02265]
  118313394: cytochrome c oxidase subunit 6A, mitochondrial [K02266]
  118287378: cytochrome c oxidase subunit 6B1 [K02267]
  118315645: cytochrome c oxidase subunit 6B1 [K02267]
  118309373: cytochrome c oxidase subunit 6c [K02268]
  118300359: cytochrome c oxidase subunit 7b [K02271]
  118314534: cytochrome c oxidase subunit 7c [K02272]
  118286655: cytochrome c oxidase subunit 8 [K02273]
  118315159: cytochrome c oxidase subunit 8 [K02273]
  si:dkey-85n7.8 (124850867): cytochrome c oxidase subunit 8 [K02273]
  fuom (118283784): fucose mutarotase [K02431; EC 5.1.3.29]
  118285757: glucosamine-6-phosphate isomerase 2 isoform X1 [K02564; EC 3.5.99.6]
  gnpda1 (118319413): glucosamine-6-phosphate isomerase 1 [K02564; EC 3.5.99.6]
  118319679: bifunctional heparan sulfate N-deacetylase/N-sulfotransferase 1 [K02576; EC 3.5.1.-, 2.8.2.8]
  ndst2a (118283315): bifunctional heparan sulfate N-deacetylase/N-sulfotransferase 2 [K02577; EC 3.5.1.-, 2.8.2.8]
  ndst3 (118312773): bifunctional heparan sulfate N-deacetylase/N-sulfotransferase 4 isoform X1 [K02579; EC 3.5.1.-, 2.8.2.8]
  slc33a1 (118299084): acetyl-coenzyme A transporter 1 [K03372; EC 2.3.1.-]
  atp6v0b (118311046): V-type H+-transporting ATPase 21kDa proteolipid subunit [K03661]
  atp6ap1a (118317063): V-type H+-transporting ATPase S1 subunit [K03662]
  atp6ap1b (118317377): V-type H+-transporting ATPase S1 subunit [K03662]
  ndufs4 (118314438): NADH dehydrogenase (ubiquinone) Fe-S protein 4 [K03937]
  ndufs5 (118292403): NADH dehydrogenase (ubiquinone) Fe-S protein 5 [K03938]
  ndufs6 (118311458): NADH dehydrogenase (ubiquinone) Fe-S protein 6 [K03939]
  ndufa1 (118319138): NADH dehydrogenase (ubiquinone) 1 alpha subcomplex subunit 1 [K03945]
  ndufa2 (118301229): NADH dehydrogenase (ubiquinone) 1 alpha subcomplex subunit 2 [K03946]
  ndufa3 (118315018): NADH dehydrogenase (ubiquinone) 1 alpha subcomplex subunit 3 [K03947]
  coxfa4b (118287560): NADH dehydrogenase (ubiquinone) 1 alpha subcomplex subunit 4 [K03948]
  coxfa4a (118288669): NADH dehydrogenase (ubiquinone) 1 alpha subcomplex subunit 4 [K03948]
  118308998: NADH dehydrogenase (ubiquinone) 1 alpha subcomplex subunit 4 [K03948]
  ndufa4l2a (118317116): NADH dehydrogenase (ubiquinone) 1 alpha subcomplex subunit 4 [K03948]
  ndufa5 (118286492): NADH dehydrogenase (ubiquinone) 1 alpha subcomplex subunit 5 [K03949]
  ndufa6 (118289380): NADH dehydrogenase (ubiquinone) 1 alpha subcomplex subunit 6 [K03950]
  ndufa7 (118318656): NADH dehydrogenase (ubiquinone) 1 alpha subcomplex subunit 7 [K03951]
  ndufa8 (118284558): NADH dehydrogenase (ubiquinone) 1 alpha subcomplex subunit 8 [K03952]
  ndufa9a (118315586): NADH dehydrogenase (ubiquinone) 1 alpha subcomplex subunit 9 [K03953]
  ndufa10 (118320368): NADH dehydrogenase (ubiquinone) 1 alpha subcomplex subunit 10 [K03954]
  ndufab1b (118288379): NADH dehydrogenase (ubiquinone) 1 alpha/beta subcomplex 1, acyl-carrier protein [K03955]
  ndufa11 (118318533): NADH dehydrogenase (ubiquinone) 1 alpha subcomplex subunit 11 [K03956]
  118290326: NADH dehydrogenase (ubiquinone) 1 beta subcomplex subunit 1 [K03957]
  ndufb2 (118286081): NADH dehydrogenase (ubiquinone) 1 beta subcomplex subunit 2 [K03958]
  ndufb3 (118311781): NADH dehydrogenase (ubiquinone) 1 beta subcomplex subunit 3 [K03959]
  ndufb4 (118291019): NADH dehydrogenase (ubiquinone) 1 beta subcomplex subunit 4 [K03960]
  ndufb5 (118317984): NADH dehydrogenase (ubiquinone) 1 beta subcomplex subunit 5 [K03961]
  ndufb6 (118312543): NADH dehydrogenase (ubiquinone) 1 beta subcomplex subunit 6 [K03962]
  ndufb7 (118311928): NADH dehydrogenase (ubiquinone) 1 beta subcomplex subunit 7 [K03963]
  ndufb8 (118287359): NADH dehydrogenase (ubiquinone) 1 beta subcomplex subunit 8 [K03964]
  ndufb9 (118292285): NADH dehydrogenase (ubiquinone) 1 beta subcomplex subunit 9 [K03965]
  ndufb10 (118288876): NADH dehydrogenase (ubiquinone) 1 beta subcomplex subunit 10 [K03966]
  ndufc2 (118299092): NADH dehydrogenase (ubiquinone) 1 subunit C2 [K03968]
  gpaa1 (118310625): GPI-anchor transamidase subunit GAA1 [K05289]
  pigk (118311320): GPI-anchor transamidase subunit K [K05290]
  pigs (118301327): GPI-anchor transamidase subunit S [K05291]
  pigt (118317304): GPI-anchor transamidase subunit T [K05292]
  pigu (118308775): GPI-anchor transamidase subunit U [K05293]
  118292011: cytochrome c-a [K08738]
  b4galnt3b (118314802): beta-1,4-N-acetylgalactosaminyltransferase 3 [K09656; EC 2.4.1.244]
  b4galnt4a (118315102): N-acetyl-beta-glucosaminyl-glycoprotein 4-beta-N-acetylgalactosaminyltransferase 1 isoform X1 [K09657; EC 2.4.1.244]
  chst10 (118310496): carbohydrate 3-sulfotransferase 10 [K09674; EC 2.8.2.-]
  b3gat2 (118283348): galactosylgalactosylxylosylprotein 3-beta-glucuronosyltransferase 2 [K10157; EC 2.4.1.135]
  ndufb11 (118317453): NADH dehydrogenase (ubiquinone) 1 beta subcomplex subunit 11 [K11351]
  ndufa12 (118292296): NADH dehydrogenase (ubiquinone) 1 alpha subcomplex subunit 12 [K11352]
  ndufa13 (118311748): NADH dehydrogenase (ubiquinone) 1 alpha subcomplex subunit 13 [K11353]
  pdhx (118315600): dihydrolipoamide dehydrogenase-binding protein of pyruvate dehydrogenase complex [K13997]
  si:dkey-96f10.1 (118316474): 6-phosphofructo-2-kinase/fructose-2, 6-bisphosphatase isoform X1 [K19028; EC 2.7.1.105, 3.1.3.46]
  pfkfb1 (118317376): 6-phosphofructo-2-kinase/fructose-2, 6-bisphosphatase 1 isoform X1 [K19028; EC 2.7.1.105, 3.1.3.46]
  pfkfb2b (118309117): 6-phosphofructo-2-kinase/fructose-2, 6-bisphosphatase 2 isoform X1 [K19029; EC 2.7.1.105, 3.1.3.46]
  118317007: 6-phosphofructo-2-kinase/fructose-2, 6-bisphosphatase 2 [K19029; EC 2.7.1.105, 3.1.3.46]
  pfkfb4b (118309756): 6-phosphofructo-2-kinase/fructose-2, 6-bisphosphatase 4b isoform X1 [K19030; EC 2.7.1.105, 3.1.3.46]
  pfkfb4a (118309954): 6-phosphofructo-2-kinase/fructose-2, 6-bisphosphatase 4a isoform X1 [K19030; EC 2.7.1.105, 3.1.3.46]

## Modules complete in this genome
  Steroid hormone biosynthesis, cholesterol => pregnenolone => progesterone (M00107)
  C21-Steroid hormone biosynthesis, progesterone => cortisol/cortisone (M00109)
  C19/C18-Steroid hormone biosynthesis, pregnenolone => androstenedione => estrone (M00110)
  Serine biosynthesis, glycerate-3P => serine (M00020)
  GABA (gamma-Aminobutyrate) shunt (M00027)
  Thyroid hormone biosynthesis, tyrosine => triiodothyronine/thyroxine (M00043)
  C10-C20 isoprenoid biosynthesis, non-plant eukaryotes (M00367)
  Urea cycle (M00029)
  Methionine degradation (M00035)
  Ubiquinone biosynthesis, eukaryotes, 4-hydroxybenzoate + polyprenyl-PP => ubiquinone (M00128)
  Pyrimidine degradation, uracil => beta-alanine, thymine => 3-aminoisobutanoate (M00046)
  De novo purine biosynthesis, PRPP + glutamine => IMP (M00048)
  Adenine ribonucleotide biosynthesis, IMP => ADP,ATP (M00049)
  Guanine ribonucleotide biosynthesis, IMP => GDP,GTP (M00050)
  Pyrimidine ribonucleotide biosynthesis, UMP => UDP/UTP,CDP/CTP (M00052)
  Inositol phosphate metabolism, PI=> PIP2 => Ins(1,4,5)P3 => Ins(1,3,4,5)P4 (M00130)
  Inositol phosphate metabolism, Ins(1,3,4,5)P4 => Ins(1,3,4)P3 => myo-inositol (M00131)
  Inositol phosphate metabolism, Ins(1,3,4)P3 => phytate (M00132)
  Polyamine biosynthesis, arginine => ornithine => putrescine (M00134)
  Lysine degradation, lysine => saccharopine => acetoacetyl-CoA (M00032)
  Deoxyribonucleotide biosynthesis, ADP/GDP/CDP/UDP => dATP/dGTP/dCTP/dUTP (M00053)
  Methionine salvage pathway (M00034)
  Leucine degradation, leucine => acetoacetate + acetyl-CoA (M00036)
  beta-Oxidation, acyl-CoA synthesis (M00086)
  GABA biosynthesis, eukaryotes, putrescine => GABA (M00135)
  Lactosylceramide biosynthesis (M00066)
  C1-unit interconversion, eukaryotes (M00141)
  NADH:ubiquinone oxidoreductase, mitochondria (M00142)
  N-glycan precursor biosynthesis (M00055)
  Glycosaminoglycan biosynthesis, linkage tetrasaccharide (M00057)
  Glycosaminoglycan biosynthesis, chondroitin sulfate backbone (M00058)
  Glycosaminoglycan biosynthesis, heparan sulfate backbone (M00059)
  Cysteine biosynthesis, homocysteine + serine => cysteine (M00338)
  Melatonin biosynthesis, animals, tryptophan => serotonin => melatonin (M00037)
  Tryptophan metabolism, tryptophan => kynurenine => 2-aminomuconate (M00038)
  Catecholamine biosynthesis, tyrosine => dopamine => noradrenaline => adrenaline (M00042)
  Tyrosine degradation, tyrosine => homogentisate (M00044)
  Histidine degradation, histidine => N-formiminoglutamate => glutamate (M00045)
  Creatine pathway (M00047)
  NADH dehydrogenase (ubiquinone) Fe-S protein/flavoprotein complex, mitochondria (M00143)
  NADH dehydrogenase (ubiquinone) 1 alpha subcomplex (M00146)
  Succinate dehydrogenase (ubiquinone) (M00148)
  Citrate cycle, first carbon oxidation, oxaloacetate => 2-oxoglutarate (M00010)
  Citrate cycle, second carbon oxidation, 2-oxoglutarate => oxaloacetate (M00011)
  Glycolysis, core module involving three-carbon compounds (M00002)
  Gluconeogenesis, oxaloacetate => fructose-6P (M00003)
  Pentose phosphate pathway (Pentose phosphate cycle) (M00004)
  PRPP biosynthesis, ribose-5P => PRPP (M00005)
  Pentose phosphate pathway, oxidative phase, glucose-6P => ribulose-5P (M00006)
  Glycolysis (Embden-Meyerhof pathway), glucose => pyruvate (M00001)
  Glutathione biosynthesis, glutamate => glutathione (M00118)
  Fatty acid elongation in endoplasmic reticulum (M00415)
  Pentose phosphate pathway, non-oxidative phase, fructose-6P => ribose-5P (M00007)
  Citrate cycle (TCA cycle, Krebs cycle) (M00009)
  Cholecalciferol biosynthesis (M00103)
  Glucuronate pathway (uronate pathway) (M00014)
  Proline biosynthesis, glutamate => proline (M00015)
  Coenzyme A biosynthesis, pantothenate => CoA (M00120)
  C5 isoprenoid biosynthesis, mevalonate pathway (M00095)
  Acylglycerol degradation (M00098)
  Sphingosine biosynthesis (M00099)
  Sphingosine degradation (M00100)
  Cholesterol biosynthesis, FPP => cholesterol (M00101)
  Propanoyl-CoA metabolism, propanoyl-CoA => succinyl-CoA (M00741)
  Purine degradation, xanthine => urea (M00546)
  Cytochrome bc1 complex respiratory unit (M00151)
  UDP-Glc biosynthesis, Glc => UDP-Glc (M00549)
  Betaine biosynthesis, choline => betaine (M00555)
  Glycine cleavage system (M00621)
  Galactose degradation, Leloir pathway, galactose => alpha-D-glucose-1P (M00632)
  UDP-Gal biosynthesis, Gal => UDP-Gal (M00554)
  Sulfoglycolipids biosynthesis, ceramide/1-alkyl-2-acylglycerol => sulfatide/seminolipid (M00067)
  Glycosphingolipid biosynthesis, ganglio series, LacCer => GT3 (M00069)
  Glycosphingolipid biosynthesis, lacto-series, LacCer => Lc4Cer (M00070)
  Glycosphingolipid biosynthesis, neolacto-series, LacCer => nLc4Cer (M00071)
  N-glycosylation by oligosaccharyltransferase (M00072)
  N-glycan precursor trimming (M00073)
  N-glycan biosynthesis, complex type (M00075)
  Dermatan sulfate degradation (M00076)
  Chondroitin sulfate degradation (M00077)
  F-type ATPase, eukaryotes (M00158)
  V-type ATPase, eukaryotes (M00160)
  Heparan sulfate degradation (M00078)
  Keratan sulfate degradation (M00079)
  Fatty acid biosynthesis, initiation (M00082)
  Fatty acid biosynthesis, elongation (M00083)
  Pyruvate oxidation, pyruvate => acetyl-CoA (M00307)
  Fatty acid elongation in mitochondria (M00085)
  beta-Oxidation (M00087)
  Triacylglycerol biosynthesis (M00089)
  Phosphatidylcholine (PC) biosynthesis, choline => PC (M00090)
  Phosphatidylcholine (PC) biosynthesis, PE => PC (M00091)
  Phosphatidylethanolamine (PE) biosynthesis, ethanolamine => PE (M00092)
  Ceramide biosynthesis (M00094)
  beta-Oxidation, peroxisome, VLCFA (M00861)
  Fatty acid biosynthesis in mitochondria, animals (M00873)
  Heme biosynthesis, animals and fungi, glycine => heme (M00868)
  Tetrahydrobiopterin biosynthesis, GTP => BH4 (M00842)
  Arginine biosynthesis, ornithine => arginine (M00844)
  Glycogen degradation, glycogen => glucose-6P (M00855)
  Glycogen biosynthesis, glucose-1P => glycogen/starch (M00854)
  Lipoic acid biosynthesis, eukaryotes, octanoyl-ACP => dihydrolipoyl-H (M00882)
  Lipoic acid biosynthesis, animals and bacteria, octanoyl-ACP => dihydrolipoyl-H => dihydrolipoyl-E2 (M00883)
  Molybdenum cofactor biosynthesis, GTP => molybdenum cofactor (M00880)
  UDP-GlcNAc biosynthesis, eukaryotes, Fru-6P => UDP-GlcNAc (M00892)
  O-glycan biosynthesis, mannose type (core M3) (M00872)
  Pyrimidine deoxyribonucleotide biosynthesis, UDP => dTTP (M00938)
  Proline degradation, proline => glutamate (M00970)
  Proline metabolism (M00972)
  Guanine ribonucleotide degradation, GMP => Urate (M00959)
  CMP-Neu5Ac/Neu5Gc biosynthesis, animals, UDP-GlcNAc => CMP-Neu5Ac => CMP-Neu5Gc (M00955)
  Betaine metabolism, animals, betaine => glycine (M00974)
  Adenine ribonucleotide degradation, AMP => Urate (M00958)
  NAD biosynthesis, tryptophan => quinolinate => NAD (M00912)
  GDP-L-Fuc biosynthesis, GDP-Man => GDP-L-Fuc (M01016)
  GPI-anchor remodeling (M00983)
  UDP-GlcNAc biosynthesis, GlcNAc => UDP-GlcNAc (M01003)
  GDP-Man biosynthesis, Man => GDP-Man (M01015)
  GDP-L-Fuc biosynthesis, L-Fuc => GDP-L-Fuc (M01001)
  GDP-Man biosynthesis, Fru-6P => GDP-Man (M01000)
  C19-Steroid hormone biosynthesis, pregnenolone => testosterone => dihydrotestosterone (M00976)
